One subsystem of AGORA2 Lactobacillus johnsonii ATCC 33200, a genome-scale metabolic model of Lactobacillus johnsonii ATCC 33200, version 2.01: 13 reactions and 21 genes.
Reactions are grouped by the subsystem they have in other AGORA2 strains.

1. acetaldehyde dehydrogenase (acetylating), EC 1.2.1.10
   Acetaldehyde + CoA + NAD+ ⇌ Acetyl-CoA + H+ + NADH  (cytoplasm)
   Genes: FC22_RS08345

2. phosphotransacetylase, EC 2.3.1.8
   Acetyl-CoA + phosphate ⇌ Acetyl phosphate + CoA  (cytoplasm)
   Genes: WP_004893980.1 or FC22_RS04510

3. acetate kinase, EC 2.7.2.1
   Acetate + ATP ⇌ Acetyl phosphate + ADP  (cytoplasm)
   Genes: FC22_RS04820 or FC22_RS04650 or WP_004895664.1 or WP_004894055.1

4. (R)-Acetoin racemase
   (R)-Acetoin ⇌ (S)-Acetoin  (cytoplasm)
   Genes: FC22_RS02450 or WP_004895342.1

5. alcohol dehydrogenase (glycerol), EC 1.1.1.1
   D-Glyceraldehyde + H+ + NADH ⇌ Glycerol + NAD+  (cytoplasm)
   Genes: FC22_RS08345

6. D-Lactate dehydrogenase irreversible, EC 1.1.2.4, 1.1.2.5
   2 Ferricytochrome c + D-lactate → 2 Ferrocytochrome C + 2 H+ + Pyruvate  (cytoplasm)
   Genes: FC22_RS08105

7. D-Lactate Dehydrogenase, EC 1.1.1.28
   D-lactate + NAD+ ⇌ H+ + NADH + Pyruvate  (cytoplasm)
   Genes: FC22_RS08105 or FC22_RS08105

8. pyruvate oxidase, EC 1.2.3.3
   H+ + O2 + phosphate + Pyruvate → Acetyl phosphate + CO2 + Hydrogen peroxide  (cytoplasm)
   Genes: WP_004896347.1 or FC22_RS07410

9. D-lactate dehydrogenase, EC 1.1.2.4
   D-lactate + Ubiquinone-8 → Pyruvate + Ubiquinol-8  (cytoplasm)
   Genes: FC22_RS08105

10. L-Lactate dehydrogenase, irreversible
   2 Ferricytochrome c + L-lactate → 2 Ferrocytochrome C + 2 H+ + Pyruvate  (cytoplasm)
   Genes: WP_004895145.1 or FC22_RS08565 or H0I41_RS07555 or WP_004895924.1 or FC22_RS01180 or FC22_RS05680 or FC22_RS07535

11. L-Lactate dehydrogenase (ubiquinone), EC 1.1.2.3
   L-lactate + Ubiquinone-8 → Pyruvate + Ubiquinol-8  (cytoplasm)
   Genes: FC22_RS08565 or WP_004895145.1 or FC22_RS01180 or FC22_RS05680 or FC22_RS07535 or H0I41_RS07555 or WP_004895924.1

12. L-Lactate dehydrogenase (menaquinone), EC 1.1.2.3
   L-lactate + Menaquinone 8 → Menaquinol 8 + Pyruvate  (cytoplasm)
   Genes: WP_004895145.1 or FC22_RS08565 or WP_004895924.1 or H0I41_RS07555 or FC22_RS07535 or FC22_RS01180 or FC22_RS05680

13. phosphoenolpyruvate carboxylase, reversible, EC 4.1.1.31
   H+ + Oxaloacetate + phosphate ⇌ CO2 + H2O + Phosphoenolpyruvate  (cytoplasm)
   Genes: FC22_RS00875 or WP_004895013.1

Genes: FC22_RS08345, FC22_RS04820, FC22_RS04650, WP_004895664.1, WP_004894055.1, FC22_RS02450, WP_004895342.1, FC22_RS08105, WP_004895145.1, FC22_RS08565, H0I41_RS07555, WP_004895924.1, FC22_RS01180, FC22_RS05680, FC22_RS07535, FC22_RS00875, WP_004895013.1, WP_004893980.1, FC22_RS04510, WP_004896347.1, FC22_RS07410

Subsystem: Pyruvate metabolism